One subsystem of Path2Models BMID000000140247, a genome-scale metabolic model of Pseudomonas aeruginosa (strain UCBPP-PA14): 16 reactions and 39 genes.
The model assigns no subsystems; reactions are grouped by the KEGG pathway of their KEGG reaction, so a group may be only a fragment of its pathway. Arrows are two-way because the pipeline did not curate directions.

1. 5,6-Dihydrouracil:NADP+ oxidoreductase, EC 1.3.1.1, 1.3.1.2
   H(+) + uracil + NADPH <-> NADP(+) + 5,6-dihydrouracil  (intracellular)
   Genes: PA14_05740 or MetaCyc_GI5K_459_MONOMER
   KEGG R00978

2. 5,6-Dihydrouracil amidohydrolase, EC 3.5.2.2
   H2O + 5,6-dihydrouracil <-> H(+) + N-carbamoyl-beta-alaninate  (intracellular)
   Genes: PA14_05770 or MetaCyc_GI5K_461_MONOMER
   KEGG R02269

3. N-Carbamoyl-beta-alanine amidohydrolase, EC 3.5.1.6
   2 H(+) + H2O + N-carbamoyl-beta-alaninate <-> CO(2) + beta-alanine zwitterion + NH4(+)  (intracellular)
   KEGG R00905

4. L-Alanine:3-oxopropanoate aminotransferase, EC 2.6.1.18
   3-oxopropanoate + L-alanine zwitterion <-> beta-alanine zwitterion + pyruvate  (intracellular)
   Genes: PA14_01620 or PA14_70160 or MetaCyc_GI5K_135_MONOMER
   KEGG R00907

5. (R)-Pantoate:beta-alanine ligase (AMP-forming), EC 6.3.2.1
   H(+) + diphosphate(3-) + AMP + (R)-pantothenate <-> beta-alanine zwitterion + ATP + (R)-pantoate  (intracellular)
   Genes: PA14_62590 or MetaCyc_GI5K_5110_MONOMER
   KEGG R02473

6. L-aspartate 1-carboxy-lyase (beta-alanine-forming), EC 4.1.1.11, 4.1.1.15
   H(+) + L-aspartate(1-) <-> CO(2) + beta-alanine zwitterion  (intracellular)
   Genes: PA14_62600 or MetaCyc_GI5K_5111_MONOMER
   KEGG R00489

7. 3-aminopropanal:NAD+ oxidoreductase, EC 1.2.1.-, 1.2.1.19, 1.2.1.3, 1.2.1.5, 1.2.1.8
   H2O + 3-ammoniopropanal + NAD(+) <-> 2 H(+) + NADH(2-) + beta-alanine zwitterion  (intracellular)
   Genes: PA14_11810 or PA14_38840 or PA14_51050 or PA14_64740
   KEGG R00904

8. beta-alanine:2-oxoglutarate aminotransferase, EC 2.6.1.19, 2.6.1.55
   3-oxopropanoate + L-glutamate <-> beta-alanine zwitterion + 2-oxoglutarate  (intracellular)
   Genes: PA14_01620 or PA14_70160 or MetaCyc_GI5K_281_MONOMER
   KEGG R00908

9. 4-aminobutanal:NAD+ 1-oxidoreductase, EC 1.2.1.-, 1.2.1.19, 1.2.1.3
   H2O + 4-ammoniobutanal + NAD(+) <-> 2 H(+) + NADH(2-) + 4-aminobutanoate  (intracellular)
   Genes: PA14_70140 or PA14_35880 or PA14_11810 or PA14_38840 or PA14_51050 or PA14_64740 or MetaCyc_GI5K_2905_MONOMER
   KEGG R02549

10. 3-Oxopropanoate:NAD+ oxidoreductase (decarboxylating, CoA-acetylating), EC 1.2.1.-, 1.2.1.18, 1.2.1.27
   CoA + 3-oxopropanoate + NAD(+) <-> NADH(2-) + CO(2) + acetyl-CoA(4-)  (intracellular)
   Genes: PA14_01600 or PA14_18120 or PA14_54620 or MetaCyc_GI5K_1459_MONOMER
   KEGG R00705

11. 3-Oxopropanoate:NADP+ oxidoreductase (decarboxylating, CoA-acetylating), EC 1.2.1.-, 1.2.1.18
   CO(2) + acetyl-CoA(4-) + NADPH <-> CoA + 3-oxopropanoate + NADP(+)  (intracellular)
   Genes: PA14_01600 or PA14_18120 or PA14_54620
   KEGG R00706

12. 5,6-Dihydrouracil:NAD+ oxidoreductase, EC 1.3.1.1
   H(+) + NADH(2-) + uracil <-> 5,6-dihydrouracil + NAD(+)  (intracellular)
   Genes: PA14_05740 or MetaCyc_GI5K_459_MONOMER
   KEGG R00977

13. S-adenosylmethioninamine:spermidine 3-aminopropyltransferase, EC 2.5.1.16, 2.5.1.22
   H(+) + 5'-S-methyl-5'-thioadenosine + spermine(4+) <-> spermidine(3+) + S-adenosylmethioninaminium  (intracellular)
   Genes: PA14_42690 or PA14_63120 or MetaCyc_GI5K_3448_MONOMER
   KEGG R02869

14. spermidine:(acceptor) oxidoreductase, EC 1.5.3.14, 1.5.99.6
   hydrogen peroxide + propane-1,3-diamine + 4-ammoniobutanal <-> spermidine(3+) + H2O + dioxygen  (intracellular)
   Genes: PA14_16360
   KEGG R01914

15. Propanoyl-CoA:(acceptor) 2,3-oxidoreductase, EC 1.3.8.7, 1.3.99.3
   H(+) + propionyl-CoA(4-) + FAD <-> H(+) + FADH2 + acryloyl-CoA(4-)  (intracellular)
   Genes: PA14_31580 or PA14_35970 or PA14_44590 or PA14_49080 or PA14_51120 or PA14_52900 or PA14_66040
   KEGG R00924

16. 3-Hydroxypropionyl-CoA hydro-lyase, EC 4.2.1.116, 4.2.1.17
   H2O + acryloyl-CoA(4-) <-> 3-hydroxypropanoyl-CoA(4-)  (intracellular)
   Genes: PA14_19740 or PA14_25080 or PA14_40980 or PA14_41950 or PA14_42080
   KEGG R03045

Subsystem: beta-Alanine metabolism